Sphingobium_AP49_pacbio.gbk_genome_proteins_newids (pranjan77/syncom_tests), a genome-scale metabolic model of an organism or community that the file does not name: subsystems with one or two reactions
The model file names no subsystems; reactions are grouped by the subsystem or pathway that their identifiers have in BiGG, VMH, KEGG or MetaCyc, so a group may be only a fragment of its pathway.

Alanine, aspartate and glutamate metabolism
1. 3-Aminopropanoate 2-oxoglutarate aminotransferase (3A2OA)
   2-Oxoglutarate + Beta-Alanine ⇌ L-Glutamate + Malonate semialdehyde  (cytosol)
2. A4PA
   4-Aminobutanoate + Pyruvate → L-Alanine + Succinic semialdehyde  (cytosol)

Nucleotides and nucleic acids
1. 3  nucleotidase  guanosine 3  phosphate (3NUCLE4), EC 3.1.3.6
   Guanosine 3 phosphate + H2O ⇌ Guanosine + Phosphate  (cytosol)
2. NAD kinase  dTTP (NADK5), EC 2.7.1.23
   DTTP + NAD+ → DTDP + H+ + NADP+  (cytosol)

Murein Recycling
1. Tripeptide (LalaDgluMdap) transport via ABC system (periplasm) (3PEPTabcpp)
   L-alanine-D-glutamate-meso-2,6-diaminoheptanedioate [periplasm] + ATP [cytosol] + H2O [cytosol] → L-alanine-D-glutamate-meso-2,6-diaminoheptanedioate [cytosol] + ADP [cytosol] + H+ [cytosol] + Phosphate [cytosol]
   Genes: Sphingobium_AP49_pacbio_PROKKA_01897
2. UDP-N-acetylmuramate:L-alanyl-gamma-D-glutamyl-meso-diaminopimelate ligase (UM3PL)
   L-alanine-D-glutamate-meso-2,6-diaminoheptanedioate + ATP + UDP-N-acetylmuramate → ADP + H+ + Phosphate + UDP-N-acetylmuramoyl-L-alanyl-D-gamma-glutamyl-meso-2,6-diaminopimelate  (cytosol)

Urea cycle and metabolism of amino groups
1. 4-Aminobutyraldehyde:NAD+ oxidoreductase (4ABUTD), EC 1.2.1.3
   4-Aminobutanal + H2O + NADP+ ⇌ 4-Aminobutanoate + 2 H+ + NADPH  (cytosol)
   Genes: Sphingobium_AP49_pacbio_PROKKA_02580 or Sphingobium_AP49_pacbio_PROKKA_02865 or Sphingobium_AP49_pacbio_PROKKA_03107 or Sphingobium_AP49_pacbio_PROKKA_03528

Aromatic Acid Breakdown
1. Aldehyde dehydrogenase  4 hydroxyphenylacetaldehyde  NAD (4HALDD), EC 1.2.1.53
   4-Hydroxyphenylacetaldehyde + H2O + NAD+ ⇌ 4-Hydroxyphenylacetate + 2 H+ + NADH  (cytosol)
   Genes: Sphingobium_AP49_pacbio_PROKKA_03107

Glyoxylate Metabolism
1. 4HGLSD, EC 1.2.1.88
   L 4 Hydroxyglutamate semialdehyde + H2O + NAD+ ⇌ L erythro 4 Hydroxyglutamate + 2 H+ + NADH  (cytosol)

Vitamins and Cofactor Biosynthesis
1. 5-hydroxybenzimidazole synthase (5HBZIDS2)
   5-amino-1-(5-phospho-D-ribosyl)imidazole → 5-hydroxybenzimidazole + Formate + Ammonium + Phosphate  (cytosol)
2. 5-hydroxybenzimidazole methyltransferase (5HBZIDMT)
   5-hydroxybenzimidazole + 2 S-Adenosyl-L-methionine + NADPH → 2 S-Adenosyl-L-homocysteine + 5,6-Dimethylbenzimidazole + H2O + H+ + NADP+  (cytosol)

Energy Production and Conversion
1. Salicin 6-phosphate glucohydrolase (6PHBG2)
   H2O + Salicin 6-phosphate ⇌ 2-(Hydroxymethyl)phenol + Beta D glucose 6 phosphate  (cytosol)

PHB byosynthesis
1. Acetoacetyl CoA reductase (AACOAR_syn), EC 1.1.1.36
   Acetoacetyl-CoA + H+ + NADPH ⇌ (R)-3-Hydroxybutyryl-CoA + NADP+  (cytosol)
   Genes: Sphingobium_AP49_pacbio_PROKKA_03683

Pentose and glucuronate interconversions
1. Alpha-N-arabinofuranosidase (ABFA)
   Alpha-L-Arabinan (3 subunits) + 2 H2O → 3 L-Arabinose  (extracellular space)

Murein Biosynthesis
1. N-Acetylneuraminate pyruvate-lyase (ACNPLYS), EC 2.5.1.56
   N-Acetyl-D-mannosamine + H2O + Phosphoenolpyruvate ⇌ N-Acetylneuraminate + Phosphate  (cytosol)

aminophosphonate metabolism
1. 2 aminoethylphosphonate pyruvate transaminase (AEPPYRTA), EC 2.6.1.37
   2-Aminoethylphosphonate + Pyruvate → Phosphonoacetaldehyde + L-Alanine + H+  (cytosol)

Glycerolipid metabolism
1. Alcohol dehydrogenase  glycerol  NADP (ALCD19y), EC 1.1.1.2, 1.1.1.21, 1.1.1.372, 1.1.1.72
   D-Glyceraldehyde + H+ + NADPH ⇌ Glycerol + NADP+  (cytosol)
   Genes: Sphingobium_AP49_pacbio_PROKKA_02458 or Sphingobium_AP49_pacbio_PROKKA_03117

1 2 Propanediol Catabolism
1. Alcohol dehydrogenase Propanal (ALCD3ir), EC 1.1.1.1, 1.1.1.2, 1.1.1.202, 1.1.1.21, 1.1.1.51
   H+ + NADH + Propanal ⇌ NAD+ + 1-Propanol  (cytosol)
2. Methylmalonate-semialdehyde dehydrogenase (propanol) (MMSAD2), EC 1.2.1.87
   CoA + NAD+ + Propanal → H+ + NADH + Propanoyl-CoA  (cytosol)

Propanoate metabolism
1. APAT_1
   ATP + Propionate (n-C3:0) ⇌ Propionyladenylate + Diphosphate  (cytosol)
   Genes: Sphingobium_AP49_pacbio_PROKKA_00270 or Sphingobium_AP49_pacbio_PROKKA_04184
2. PACPT_1
   CoA + Propionyladenylate ⇌ AMP + Propanoyl-CoA  (cytosol)
   Genes: Sphingobium_AP49_pacbio_PROKKA_00270 or Sphingobium_AP49_pacbio_PROKKA_04184

beta-Alanine metabolism
1. B alanine pyruvate aminotransferase (APATr), EC 2.6.1.18
   Beta-Alanine + Pyruvate ⇌ L-Alanine + Malonate semialdehyde  (cytosol)

Urea cycle/amino group metabolism
1. Arginase (ARGN), EC 3.5.3.1
   L-Arginine + H2O → Ornithine + Urea  (cytosol)

ARG transport
1. Arginine/ornithine antiporter (ARGORNt7)
   L-Arginine [extracellular space] + Ornithine [cytosol] ⇌ L-Arginine [cytosol] + Ornithine [extracellular space]

Starch and sucrose metabolism
1. Beta-glucosidase (BGLA), EC 3.2.1.21, 3.2.1.74
   Cellobiose + H2O ⇌ 2 D-Glucose  (cytosol)
   Genes: Sphingobium_AP49_pacbio_PROKKA_01630 or Sphingobium_AP49_pacbio_PROKKA_03042

Secondary transporters
1. CAt6
   Calcium [cytosol] + Sodium [extracellular space] ⇌ Calcium [extracellular space] + Sodium [cytosol]
2. MALt3r
   H+ [extracellular space] + L-Malate [cytosol] → H+ [cytosol] + L-Malate [extracellular space]

Cellulose Metabolism
1. Cellobiose phosphorylase (CEPA), EC 2.4.1.20
   Cellobiose + Phosphate ⇌ D-Glucose 1-phosphate + D-Glucose  (cytosol)

Cysteine Metabolism
1. Cysteine desulfurase (CYSDSF)
   L-Cysteine ⇌ L-Alanine + Sulfur  (cytosol)
   Genes: Sphingobium_AP49_pacbio_PROKKA_01961
2. Serine O-acetyltransferase (SERAT), EC 2.3.1.30
   Acetyl-CoA + L-Serine ⇌ O-Acetyl-L-serine + CoA  (cytosol)
   Genes: Sphingobium_AP49_pacbio_PROKKA_01312 or Sphingobium_AP49_pacbio_PROKKA_02446

Alternate Carbon and Nitrogen source, Ectoine Metabolism
1. DABA aminotransferase (DABAAT2)
   L-2,4-Diaminobutanoate + 2-Oxoglutarate + H+ ⇌ L-Aspartate 4-semialdehyde + L-Glutamate  (cytosol)
   Genes: Sphingobium_AP49_pacbio_PROKKA_02085

One carbon pool by folate
1. Dihydrofolate reductase (NAD+) (DHFR2i), EC 1.5.1.3
   7,8-Dihydrofolate + H+ + NADH → NAD+ + 5,6,7,8-Tetrahydrofolate  (cytosol)
   Genes: Sphingobium_AP49_pacbio_PROKKA_01645
2. FGFT_1
   N1-(5-Phospho-D-ribosyl)glycinamide + H2O + 5,10-Methenyltetrahydrofolate → N2-Formyl-N1-(5-phospho-D-ribosyl)glycinamide + 2 H+ + 5,6,7,8-Tetrahydrofolate  (cytosol)

Pyrimidine Biosynthesis
1. Dihydoorotic acid dehydrogenase (DHORD_NAD), EC 1.3.1.14
   NADH + Orotate + H+ → (S)-Dihydroorotate + NAD+  (cytosol)

Pyrimidine metabolism (De novo)
1. DHR_1
   N-Carbamoyl-L-aspartate + H+ ⇌ (S)-Dihydroorotate + H2O  (cytosol)

Alternate Carbon and Nitrogen source, D Amino acids Metabolism
1. Methionine racemase (DLMETR)
   L-Methionine ⇌ D-Methionine  (cytosol)

Lysine metabolism
1. D Lysine2 oxoglutarate aminotransferase (DLYSOXGAT)
   2-Oxoglutarate + D-Lysine ⇌ 6-Amino-2-oxohexanoate + D-Glutamate  (cytosol)
   Genes: Sphingobium_AP49_pacbio_PROKKA_00498
2. D Lysinepyruvate aminotransferase (DLYSPYRAT)
   D-Lysine + Pyruvate ⇌ 6-Amino-2-oxohexanoate + D-Alanine  (cytosol)
   Genes: Sphingobium_AP49_pacbio_PROKKA_00498

Pyrimidine catabolism
1. Dihydrouracil dehydrogenase (NADP) (DURAD), EC 1.3.1.2
   5,6-dihydrouracil + NADP+ ⇌ H+ + NADPH + Uracil  (cytosol)

Photosynthesis
1. Ferredoxin---NADP+ reductase (FNOR), EC 1.18.1.2
   2 Reduced ferredoxin + H+ + NADP+ ⇌ 2 Oxidized ferredoxin + NADPH  (cytosol)

Respiratory chain
1. FRDO, EC 1.18.1.2
   Oxidized ferredoxin + NADPH → Reduced ferredoxin + NADP+ + H+  (cytosol)

Glycolysis
1. Gluconate 2 dehydrogenase  periplasm (GAD2ktpp)
   D-Gluconate [periplasm] + Ubiquinone-8 [cytosol] ⇌ 2-Dehydro-D-gluconate [periplasm] + Ubiquinol-8 [cytosol]
   Genes: Sphingobium_AP49_pacbio_PROKKA_03651

Galactose metabolism
1. Galactose-6-phosphate isomerase (GAL6PI)
   D-Galactose 6-phosphate ⇌ D-Tagatose 6-phosphate  (cytosol)
   Genes: Sphingobium_AP49_pacbio_PROKKA_01953

Alternate Carbon, Ascorbate and Aldarate Metabolism
1. Galacturonate dehydrogenase (GALURDH)
   D-Galacturonate + H2O + NAD+ ⇌ D-Galactarate + 2 H+ + NADH  (cytosol)
2. Glucoronate dehydrogenase (GLCURDH)
   D-Glucuronate + H2O + NAD+ ⇌ D-Glucarate + 2 H+ + NADH  (cytosol)

Vitamin B12 and protoheme metabolism
1. GDOCBIK
   Adenosyl cobinamide + GTP ⇌ Adenosyl cobinamide phosphate + GDP + H+  (cytosol)

Alternate Carbon and Nitrogen source, Amines and Polyamines Metabolism
1. Gamma glutamyl gamma aminobutyric acid dehydrogenase (GGGABADxr)
   Gamma-glutamyl-gamma-butyraldehyde + H2O + NAD+ ⇌ Gamma-glutamyl-gamma aminobutyric acid + 2 H+ + NADH  (cytosol)
   Genes: Sphingobium_AP49_pacbio_PROKKA_02428

Putative Transporters
1. 4-aminobutyrate/glutamate antiport (GLUABUTt7)
   4-Aminobutanoate [cytosol] + L-Glutamate [extracellular space] ⇌ 4-Aminobutanoate [extracellular space] + L-Glutamate [cytosol]

Photorespiration/Glyoxylate Degredation
1. Gylcine dehydrogenase (deamidating) (GLYDHDA)
   Glyoxylate + H+ + NADH + Ammonium → Glycine + H2O + NAD+  (cytosol)
   Genes: Sphingobium_AP49_pacbio_PROKKA_03503

Calvin cycle/Pentose phosphate pathway
1. Glyoxalase I; Ni-dependent (GLYOX_1), EC 4.4.1.5
   (R)-S-Lactoylglutathione ⇌ Reduced glutathione + Methylglyoxal  (cytosol)
   Genes: Sphingobium_AP49_pacbio_PROKKA_02148

Glutathione metabolism
1. Glutathione peroxidase (GTHPe), EC 1.11.1.9
   2 Reduced glutathione + Hydrogen peroxide → Oxidized glutathione + 2 H2O  (extracellular space)

Hydrogen production
1. Bidirectional [NiFe] Hydrogenase (H2ASE_syn), EC 1.12.1.3, 1.12.1.5
   H+ + NADPH ⇌ Hydrogen + NADP+  (cytosol)

Phenylacetyl-CoA pathway
1. 3-hydroxyadipyl-CoA dehydrogenase (HADPCOADH)
   (3S)-3-Hydroxyadipyl-CoA → Hydrogen + 3-Oxoadipyl-CoA  (cytosol)
   Genes: Sphingobium_AP49_pacbio_PROKKA_04154

Diffusion
1. HCO3t
   Bicarbonate [extracellular space] ⇌ Bicarbonate [cytosol]

Cholesterol metabolism
1. Hydroxymethylglutaryl CoA synthase (HMGCOAS), EC 2.3.3.10
   Acetoacetyl-CoA + Acetyl-CoA + H2O → CoA + H+ + Hydroxymethylglutaryl CoA  (cytosol)

Terpenoid backbone biosynthesis
1. Hydroxymethylglutaryl-CoA lyase (HMGL), EC 4.1.3.4
   Hydroxymethylglutaryl CoA → Acetoacetate + Acetyl-CoA  (cytosol)
2. MECDPDH4E
   2-C-methyl-D-erythritol 2,4-cyclodiphosphate + Reduced ferredoxin + H+ ⇌ Oxidized ferredoxin + 1-hydroxy-2-methyl-2-(E)-butenyl 4-diphosphate + H2O  (cytosol)

Stickland Reaction
1. Branched-chain-amino-acid transaminase (ILETA2)
   (S)-3-Methyl-2-oxopentanoate + L-Glutamate ⇌ 2-Oxoglutarate + L-Isoleucine  (cytosol)

Methylglyoxal Metabolism
1. Lacaldehyde reductase (R-propane-1,2-diol forming) (LCARR), EC 1.1.1.77
   H+ + D-Lactaldehyde + NADH ⇌ (R)-Propane-1,2-diol + NAD+  (cytosol)

Polyprenyl Metabolism
1. 2C-methyl-D-erythritol 2,4 cyclodiphosphate dehydratase (MECDPDH)
   2-C-methyl-D-erythritol 2,4-cyclodiphosphate + H+ → 1-hydroxy-2-methyl-2-(E)-butenyl 4-diphosphate + H2O  (cytosol)

Nicotinate and nicotinamide metabolism
1. NAPRTase (rev) (NAPRT), EC 2.4.2.11
   H+ + Nicotinate + 5-Phospho-alpha-D-ribose 1-diphosphate ⇌ Nicotinate D-ribonucleotide + Diphosphate  (cytosol)

Channel-type facilitator
1. Nitrite transport, extracellular (NARK)
   Nitrite [cytosol] ⇌ Nitrite [extracellular space]
2. Cation Diffusion Facilitator (Cdf) Tcdb:2.A.4.2.3 (r2465_1)
   Zinc [extracellular space] → Zinc [cytosol]
   Genes: Sphingobium_AP49_pacbio_PROKKA_00480 or Sphingobium_AP49_pacbio_PROKKA_00483

Nitrite metabolism
1. NAR_syn_2
   Reduced ferredoxin + 2 H+ + Nitrate → Oxidized ferredoxin + H2O + Nitrite  (cytosol)

Other
1. Ammomnium proton dissociation (NH3c)
   H+ + Ammonia ⇌ Ammonium  (cytosol)
   Genes: none (spontaneous)

NO3 transport
1. Nitrate transport, extracellular (NO3t)
   Nitrate [extracellular space] ⇌ Nitrate [cytosol]

NAD Metabolism
1. Purine nucleoside phosphorylase (PNP), EC 2.4.2.1
   Phosphate + N Ribosylnicotinamide ⇌ H+ + Nicotinamide + Alpha-D-Ribose 1-phosphate  (cytosol)
2. Nucleotide phosphatase (NP1), EC 2.4.2.1
   H+ + Nicotinate + Alpha-D-Ribose 1-phosphate → Nicotinate D-ribonucleoside + Phosphate  (cytosol)

Valine, leucine and isoleucine degradation
1. 2-oxoisovalerate dehydrogenase (acylating; 4-methyl-2-oxopentaoate) (OIVD1r), EC 1.2.1.25
   4-Methyl-2-oxopentanoate + CoA + NAD+ ⇌ CO2 + Isovaleryl-CoA + NADH  (cytosol)
   Genes: Sphingobium_AP49_pacbio_PROKKA_04098 or (Sphingobium_AP49_pacbio_PROKKA_01646 and Sphingobium_AP49_pacbio_PROKKA_01647 and Sphingobium_AP49_pacbio_PROKKA_01648)

Ubiquinone and other terpenoid-quinone biosynthesis
1. R05611 (OPP)
   All-trans-Heptaprenyl diphosphate + Isopentenyl diphosphate → All-trans-Octaprenyl diphosphate + Diphosphate  (cytosol)

Phosphonate and phosphate metabolism
1. PPPM
   3 H+ + Phosphoenolpyruvate ⇌ 3-Phosphonopyruvate  (cytosol)
2. P3PCL
   3-Phosphonopyruvate ⇌ Phosphonoacetaldehyde + CO2 + 2 H+  (cytosol)

Vitamin B6 metabolism
1. Pyridoxamine-pyruvic transaminase (PDYXPT_c)
   Pyridoxamine + Pyruvate ⇌ L-Alanine + Pyridoxal  (cytosol)

Glyoxylate Biosynthesis
1. PHCHGS
   L 1 Pyrroline 3 hydroxy 5 carboxylate + H2O + H+ ⇌ L 4 Hydroxyglutamate semialdehyde  (cytosol)

Purine metabolism (De novo)
1. Phosphoribosylamine---glycine ligase (PPRGL), EC 6.3.4.13
   ATP + Glycine + 5-Phospho-beta-D-ribosylamine ⇌ ADP + N1-(5-Phospho-D-ribosyl)glycinamide + H+ + Phosphate  (cytosol)
   Genes: Sphingobium_AP49_pacbio_PROKKA_00181

Translation
1. Pseudouridylate synthase (PSUDS)
   Alpha-D-Ribose 5-phosphate + Uracil → H2O + Pseudouridine 5 phosphate  (cytosol)
   Genes: Sphingobium_AP49_pacbio_PROKKA_01880 or Sphingobium_AP49_pacbio_PROKKA_03845

Pyridoxine Metabolism
1. Pyridoxal oxidase (PYDXO), EC 1.4.3.5
   2 Hydrogen peroxide + Pyridoxamine → 2 H2O + Ammonium + 0.5 O2 + Pyridoxal  (cytosol)
   Genes: Sphingobium_AP49_pacbio_PROKKA_00531

Glyoxylate and dicarboxylate metabolism
1. Serine-glyoxilate aminotransferase (SPT_syn), EC 2.6.1.45
   Glyoxylate + L-Serine ⇌ Glycine + Hydroxypyruvate  (cytosol)

MAL transport
1. SUCMALt
   L-Malate [cytosol] + Succinate [extracellular space] ⇌ L-Malate [extracellular space] + Succinate [cytosol]

Phosphate and sulfur
1. Sulfite reductase  NADPH2 (SULR_1), EC 1.8.1.2
   3 H2O + Hydrogen sulfide + 3 NADP+ ⇌ 5 H+ + 3 NADPH + Sulfite  (cytosol)

Folate biosynthesis
1. 5,6,7,8-Tetrahydrofolate:NAD+ oxidoreductase (THFOR1), EC 1.5.1.3
   Folate + 2 H+ + 2 NADH → 2 NAD+ + 5,6,7,8-Tetrahydrofolate  (cytosol)
   Genes: Sphingobium_AP49_pacbio_PROKKA_01645

Nucleotide interconversion
1. TMDSf, EC 2.1.1.45
   DUMP + Reduced FMN + 5,10-Methylenetetrahydrofolate → DTMP + FMN C17H19N4O9P + 5,6,7,8-Tetrahydrofolate  (cytosol)

Transport, solvent extrusion
1. Toluene  transport out via proton antiport  cytosolexternal (TOLt5)
   H+ [periplasm] + Toluene [cytosol] → H+ [cytosol] + Toluene [extracellular space]
   Genes: (Sphingobium_AP49_pacbio_PROKKA_00033 and Sphingobium_AP49_pacbio_PROKKA_00034) or (Sphingobium_AP49_pacbio_PROKKA_01854 and Sphingobium_AP49_pacbio_PROKKA_01855 and Sphingobium_AP49_pacbio_PROKKA_01856)

Tryptophan metabolism
1. Tryptophan transaminase (TRPTA), EC 2.6.1.27
   2-Oxoglutarate + L-Tryptophan ⇌ L-Glutamate + Indolepyruvate  (cytosol)
   Genes: Sphingobium_AP49_pacbio_PROKKA_00499

Sulfur metabolism
1. Thiosulfate Reductase (TSULR3e), EC 2.8.1.3
   Oxidized glutathione + Hydrogen sulfide + Sulfite → 2 Reduced glutathione + Thiosulfate  (cytosol)

Aminosugar metabolism
1. UDP-N-acetyl-D-glucosamine 2-epimerase (Hydrolysis) (UAG2EMA), EC 3.2.1.183, 5.1.3.14, 5.1.3.7
   H2O + UDP-N-acetyl-D-glucosamine ⇌ N-Acetyl-D-mannosamine + H+ + UDP  (cytosol)
   Genes: Sphingobium_AP49_pacbio_PROKKA_01790
2. UDP-N-acetylglucosamine 4-epimerase (UAG4Ei), EC 5.1.3.2, 5.1.3.7
   UDP-N-acetyl-D-glucosamine ⇌ UDP-N-acetyl-D-galactosamine  (cytosol)

Amino sugar and nucleotide sugar metabolism
1. UAGHD
   H+ + NADH + UDP-N-acetyl-3-O-(1-carboxyvinyl)-D-glucosamine → NAD+ + UDP-N-acetylmuramate  (cytosol)

Xylan Metabolism
1. Xylanase (endo-acting) (extracellular) (XYLe)
   H2O + Xylan (8 backbone units, 2 glcur side chain) → 2 Xylan (4 backbone units, 1 glcur side chain)  (extracellular space)
   Genes: Sphingobium_AP49_pacbio_PROKKA_02421

Biomass and maintenance functions
1. ATP maintenance requirement (ATPM), EC 3.6.1.15, 3.6.1.3, 3.6.1.5
   ATP + H2O → ADP + H+ + Phosphate  (cytosol)